A KEGG organism pathway
Organism: Bacillus sp. PM8313 (Prokaryotes > Bacteria > Bacilli > Caryophanales)
Genes are placed on KEGG's reference pathway by orthology. The organism may not use every step.
Only part of this genome's gene assignments is listed here.

[Genes]
mutM (K9N56_17225): formamidopyrimidine-DNA glycosylase [K10563; EC 3.2.2.23, 4.2.99.18]

This pathway is Base excision repair - Bacillus sp. PM8313.
KEGG pathway bapm03410
Class: Genetic Information Processing > Replication and repair
